Glycerophospholipid metabolism in Cutibacterium acnes HL013PA1 (part 1 of 2)
Subsystem of AGORA2 Cutibacterium acnes HL013PA1, a genome-scale metabolic model of Cutibacterium acnes HL013PA1, version 2.01. It holds 160 reactions and 67 genes.

- 2-Acyl-1-(1-Alkenyl)-Sn-Glycero-3-Phosphate + H2O <=> 1-Alkenyl-2-acylglycerol + 2 H+ + phosphate in the cytosol. 2-Acyl-1-(1-alkenyl)-sn-glycero-3-phosphate hydrolase, encoded by WP_032500099.1.
- 1-Alkenyl-2-acylglycerol + CDPcholine <=> Choline plasmalogen + CMP + H+ in the cytosol. CDPcholine:1-alkenyl-2-acylglycerol cholinephosphotransferase, encoded by WP_002524713.1.
- 1-acyl-sn-glycerol 3-phosphate(2-) + Dodecanoyl-ACP (n-C12:0ACP) => acyl carrier protein + 1,2-didodecanoyl-sn-glycerol 3-phosphate in the cytosol. 1-tetradecanoyl-sn-glycerol 3-phosphate O-acyltransferase (n-C12:0) (EC 2.3.1.51), encoded by WP_002516470.1 or WP_002515236.1 or HMPREF9567_RS04220 or HMPREF9567_RS07210 or WP_002517791.1 or HMPREF9567_RS07755 or WP_014166978.1.
- 2-methylbutanoyl-CoA(4-) + acyl carrier protein <=> 2-methylbutanoyl-ACP,2-methylbutyryl-ACP + CoA in the cytosol. 2-methylbutanoyl-CoA[acyl-carrier-protein] transferase (EC 2.3.1.180), encoded by HMPREF9567_RS05385.
- 14-methyl-hexa-decanoyl-ACP + CoA <=> acyl carrier protein + fa12coa,Anteiso-C17:0 CoA Anteisoheptadecanoyl-CoA in the cytosol. 14-methyl-hexa-decanoyl-ACP[acyl-carrier-protein] transferase (EC 2.3.1.180), encoded by HMPREF9567_RS05385.
- 12-methyl-tetra-decanoyl-ACP + CoA <=> acyl carrier protein + fa4coa,Anteiso-C15:0 CoA Anteisopentadecanoyl-CoA in the cytosol. 12-methyl-tetra-decanoyl-ACP[acyl-carrier-protein] transferase (EC 2.3.1.180), encoded by HMPREF9567_RS05385.
- acyl carrier protein + isobutyryl-CoA(4-) <=> 2-methylpropionyl-ACP,isobutyryl-ACP + CoA in the cytosol. 2-methylpropionyl-CoA[acyl-carrier-protein] transferase (EC 2.3.1.180), encoded by HMPREF9567_RS05385.
- 14-methyl-pentadecanoyl-ACP + CoA <=> acyl carrier protein + fa6coa,Iso-C16:0 CoA Isohexadecanoyl-CoA in the cytosol. 14-methyl-pentadecanoyl-ACP[acyl-carrier-protein] transferase (EC 2.3.1.180), encoded by HMPREF9567_RS05385.
- 15-methyl-hexa-decanoyl-ACP + CoA <=> acyl carrier protein + fa11coa, Iso-C17:0 CoA Isoheptadecanoyl-CoA in the cytosol. 15-methyl-hexa-decanoyl-ACP[acyl-carrier-protein] transferase (EC 2.3.1.180), encoded by HMPREF9567_RS05385.
- 13-methyl-tetra-decanoyl-ACP + CoA <=> acyl carrier protein + fa3coa,Iso-C15:0 CoA Isopentadecanoyl-CoA in the cytosol. 13-methyl-tetra-decanoyl-ACP[acyl-carrier-protein] transferase (EC 2.3.1.180), encoded by HMPREF9567_RS05385.
- 12-methyl-tridecanoyl-ACP + CoA <=> acyl carrier protein + fa1coa,Iso-C14:0 CoA Isotetradecanoyl-CoA in the cytosol. 12-methyl-tridecanoyl-ACP[acyl-carrier-protein] transferase (EC 2.3.1.180), encoded by HMPREF9567_RS05385.
- acyl carrier protein + Isovaleryl-CoA <=> 3-methylbutanoyl-ACP,isovaleryl-ACP + CoA in the cytosol. 3-methylbutanoyl-CoA[acyl-carrier-protein] transferase (EC 2.3.1.180), encoded by HMPREF9567_RS05385.
- CoA + Palmitoyl-ACP (n-C16:0ACP) <=> acyl carrier protein + Palmitoyl-CoA (n-C16:0CoA) in the cytosol. hexadecanoyl-ACP[acyl-carrier-protein] transferase (EC 2.3.1.180), encoded by HMPREF9567_RS05385.
- CoA + Octadecanoyl-ACP (n-C18:0ACP) <=> acyl carrier protein + Stearoyl-CoA (n-C18:0CoA) in the cytosol. stearyl-ACP[acyl-carrier-protein] transferase (EC 2.3.1.180), encoded by HMPREF9567_RS05385.
- CoA + Myristoyl-ACP (n-C14:0ACP) <=> acyl carrier protein + Tetradecanoyl-CoA (n-C14:0CoA) in the cytosol. tetradecanoyl-ACP[acyl-carrier-protein] transferase (EC 2.3.1.180), encoded by HMPREF9567_RS05385.
- 1-tetradecanoyl-sn-glycerol 3-phosphate + Tetradecanoyl-CoA (n-C14:0CoA) => CoA + 1,2-ditetradecanoyl-sn-glycerol 3-phosphate in the cytosol. myristoyl-1-acylglycerol-3-phosphate O-acyltransferase (EC 2.3.1.51), encoded by WP_002516470.1 or WP_002515236.1 or HMPREF9567_RS07210 or HMPREF9567_RS04220 or WP_002517791.1 or HMPREF9567_RS07755 or WP_014166978.1.
- CTP + H+ + 1,2-ditetradecanoyl-sn-glycerol 3-phosphate => CDP-1,2-ditetradecanoylglycerol + Diphosphate in the cytosol. CDP-diacylglycerol synthetase (n-C14:0) (EC 2.7.7.41), encoded by WP_002516978.1 or HMPREF9567_RS02180.
- CDP-1,2-ditetradecanoylglycerol + Glycerol 3-phosphate => CMP + H+ + Phosphatidylglycerophosphate (ditetradecanoyl, n-C14:0) in the cytosol. Phosphatidylglycerol synthase (n-C14:0) (EC 2.7.8.5), encoded by HMPREF9567_RS05865 or HMPREF9567_RS05860 or WP_002518986.1 or WP_002513638.1 or WP_002517845.1 or HMPREF9567_RS05495.
- 1-octadecanoyl-sn-glycerol 3-phosphate + Stearoyl-CoA (n-C18:0CoA) => CoA + 1,2-dioctadecanoyl-sn-glycerol 3-phosphate in the cytosol. stearoyl-1-acylglycerol-3-phosphate O-acyltransferase (EC 2.3.1.51), encoded by WP_002517791.1 or HMPREF9567_RS07755 or WP_014166978.1 or WP_002516470.1 or WP_002515236.1 or HMPREF9567_RS04220 or HMPREF9567_RS07210.
- CTP + H+ + 1,2-dioctadecanoyl-sn-glycerol 3-phosphate => CDP-1,2-dioctadecanoylglycerol + Diphosphate in the cytosol. CDP-diacylglycerol synthetase (n-C18:0) (EC 2.7.7.41), encoded by HMPREF9567_RS02180 or WP_002516978.1.
- CDP-1,2-dioctadecanoylglycerol + Glycerol 3-phosphate => CMP + H+ + Phosphatidylglycerophosphate (dioctadecanoyl, n-C18:0) in the cytosol. Phosphatidylglycerol synthase (n-C18:0) (EC 2.7.8.5), encoded by HMPREF9567_RS05860 or HMPREF9567_RS05865 or HMPREF9567_RS05495 or WP_002517845.1 or WP_002518986.1 or WP_002513638.1.
- H2O + Phosphatidylglycerophosphate (dioctadecanoyl, n-C18:0) => Phosphatidylglycerol (dioctadecanoyl, n-C18:0) + phosphate in the cytosol. phosphatidylglycerol phosphate phosphatase (n-C18:0) (EC 3.1.3.27), no gene assigned.
- 2 Phosphatidylglycerol (dioctadecanoyl, n-C18:0) <=> cardiolipin (tetraoctadecanoyl, n-C18:0) + Glycerol in the cytosol. stearoyl-cardiolipin synthase (EC 2.7.8.-), encoded by HMPREF9567_RS00680.
- 2 Phosphatidylglycerol (ditetradecanoyl, n-C14:0) <=> cardiolipin (tetratetradecanoyl, n-C14:0) + Glycerol in the cytosol. myristoyl-cardiolipin synthase (EC 2.7.8.-), encoded by HMPREF9567_RS00680.
- 2 Phosphatidylglycerol (dihexadecanoyl, n-C16:0) <=> cardiolipin (tetrahexadecanoyl, n-C16:0) + Glycerol in the cytosol. palmitoyl-cardiolipin synthase (EC 2.7.8.-), encoded by HMPREF9567_RS00680.
- 2 Phosphatidylglycerol (12-methyl-tetradecanoyl, anteiso-C15) <=> cardiolipin (12-methyl-tetradecanoyl, anteiso-C15) + Glycerol in the cytosol. anteisopentadecanoyl-cardiolipin synthase (EC 2.7.8.-), encoded by HMPREF9567_RS00680.
- 2 Phosphatidylglycerol (14-methyl-hexadecanoyl, anteiso-C17) <=> cardiolipin (14-methyl-hexadecanoyl, anteiso-C17) + Glycerol in the cytosol. anteisoheptadecanoyl-cardiolipin synthase (EC 2.7.8.-), encoded by HMPREF9567_RS00680.
- 2 Phosphatidylglycerol (12-methyltridecanoyl, iso-C14) <=> cardiolipin (12-methyl-tridecanoyl, iso-C14) + Glycerol in the cytosol. isotetradecanoyl-cardiolipin synthase (EC 2.7.8.-), encoded by HMPREF9567_RS00680.
- 2 Phosphatidylglycerol (13-methyltetradecanoyl, iso-C15) <=> cardiolipin (13-methyl-tetradecanoyl, iso-C15) + Glycerol in the cytosol. isopentadecanoyl-cardiolipin synthase (EC 2.7.8.-), encoded by HMPREF9567_RS00680.
- 2 Phosphatidylglycerol (14-methylpentadecanoyl, iso-C16) <=> cardiolipin (14-methyl-pentadecanoyl, iso-C16) + Glycerol in the cytosol. isohexadecanoyl-cardiolipin synthase (EC 2.7.8.-), encoded by HMPREF9567_RS00680.
- 2 Phosphatidylglycerol (15-methyl-hexadecanoyl, iso-C17) <=> cardiolipin (15-methyl-hexadecanoyl, iso-C17) + Glycerol in the cytosol. isoheptadecanoyl-cardiolipin synthase (EC 2.7.8.-), encoded by HMPREF9567_RS00680.
- ATP + Glycerol => ADP + Glycerol 3-phosphate + H+ in the cytosol. Glycerol Kinase (EC 2.7.1.30), encoded by HMPREF9567_RS08050 or WP_002524547.1.
- Glycerol 3-phosphate + Octadecanoyl-ACP (n-C18:0ACP) => 1-octadecanoyl-sn-glycerol 3-phosphate + acyl carrier protein in the cytosol. glycerol-3-phosphate acyltransferase (C18:0) (EC 2.3.1.15), no gene assigned.
- 1-octadecanoyl-sn-glycerol 3-phosphate + Octadecanoyl-ACP (n-C18:0ACP) => acyl carrier protein + 1,2-dioctadecanoyl-sn-glycerol 3-phosphate in the cytosol. 1-octadecanoyl-sn-glycerol 3-phosphate O-acyltransferase (n-C18:0) (EC 2.3.1.51), encoded by WP_002516470.1 or WP_002515236.1 or HMPREF9567_RS04220 or HMPREF9567_RS07210 or WP_002517791.1 or HMPREF9567_RS07755 or WP_014166978.1.
- H2O + 1,2-dioctadecanoyl-sn-glycerol 3-phosphate => 1,2-Diacyl-sn-glycerol (dioctadecanoyl, n-C18:0) + phosphate in the cytosol. Phosphatidate phosphatase (n-C18:0) (EC 3.1.3.4), no gene assigned.
- 1,2-Diacyl-sn-glycerol (dioctadecanoyl, n-C18:0) + ATP => ADP + H+ + 1,2-dioctadecanoyl-sn-glycerol 3-phosphate in the cytosol. diacylglycerol kinase (n-C18:0) (EC 2.7.1.107), encoded by WP_002522165.1 or WP_002515033.1.
- 1-octadecanoyl-sn-glycerol 3-phosphate + H2O => Glycerol 3-phosphate + H+ + octadecanoate (n-C18:0) in the cytosol. Lysophospholipase L1 (2-acylglycerophosphotidate, n-C18:0) (EC 3.1.1.5), encoded by (HMPREF9567_RS03620 or HMPREF9567_RS01210 or WP_002518388.1 or WP_002515422.1 or WP_073860679.1 or HMPREF9567_RS03625) or (HMPREF9567_RS01695 or HMPREF9567_RS11035 or HMPREF9567_RS11030 or HMPREF9567_RS01700).
- fa12coa,Anteiso-C17:0 CoA Anteisoheptadecanoyl-CoA + Glycerol 3-phosphate => 1-anteisoheptadecanoyl-sn-glycerol 3-phosphate (14-methyl-hexadecanoyl, anteiso-C17) + CoA in the cytosol. anteisoheptadecanoyl-glycerol-3-phosphate O-acyltransferase (EC 2.3.1.15), no gene assigned.
- 1-anteisoheptadecanoyl-sn-glycerol 3-phosphate (14-methyl-hexadecanoyl, anteiso-C17) + fa12coa,Anteiso-C17:0 CoA Anteisoheptadecanoyl-CoA => CoA + 1,2-dianteisoheptadecanoyl-sn-glycerol 3-phosphate (14-methyl-hexadecanoyl, anteiso-C17) in the cytosol. anteisoheptadecanoyl-1-acylglycerol-3-phosphate O-acyltransferase (EC 2.3.1.51), encoded by WP_002515236.1 or WP_002516470.1 or HMPREF9567_RS07210 or HMPREF9567_RS04220 or WP_002517791.1 or HMPREF9567_RS07755 or WP_014166978.1.
- CTP + H+ + 1,2-dianteisoheptadecanoyl-sn-glycerol 3-phosphate (14-methyl-hexadecanoyl, anteiso-C17) => CDP-1,2-dianteisoheptadecanoylglycerol (14-methyl-hexadecanoyl, anteiso-C17) + Diphosphate in the cytosol. anteisoheptadecanoyl-phosphatidate cytidylyltransferase (EC 2.7.7.41), encoded by HMPREF9567_RS02180 or WP_002516978.1.
- CDP-1,2-dianteisoheptadecanoylglycerol (14-methyl-hexadecanoyl, anteiso-C17) + Glycerol 3-phosphate => CMP + H+ + Phosphatidylglycerophosphate (14-methyl-hexadecanoyl, anteiso-C17) in the cytosol. anteisoheptadecanoyl-CDPdiacylglycerolsn-glycerol-3-phosphate 3-phosphatidyltransferase (EC 2.7.8.5), encoded by HMPREF9567_RS05865 or HMPREF9567_RS05860 or WP_002513638.1 or WP_002518986.1 or HMPREF9567_RS05495 or WP_002517845.1.
- H2O + Phosphatidylglycerophosphate (14-methyl-hexadecanoyl, anteiso-C17) => Phosphatidylglycerol (14-methyl-hexadecanoyl, anteiso-C17) + phosphate in the cytosol. anteisoheptadecanoyl-Phosphatidylglycerophosphate phosphohydrolase (EC 3.1.3.27), no gene assigned.
- CDP-1,2-dianteisoheptadecanoylglycerol (14-methyl-hexadecanoyl, anteiso-C17) + L-serine => CMP + H+ + Phosphatidylserine (14-methyl-hexadecanoyl, anteiso-C17) in the cytosol. anteisoheptadecanoyl-CDPdiacylglycerol-serine O-phosphatidyltransferase (EC 2.7.8.8), no gene assigned.
- H+ + Phosphatidylserine (14-methyl-hexadecanoyl, anteiso-C17) => CO2 + Phosphatidylethanolamine (14-methyl-hexadecanoyl, anteiso-C17) in the cytosol. anteisoheptadecanoyl-phosphatidylserine decarboxylase (EC 4.1.1.65), no gene assigned.
- H2O + 1,2-dianteisoheptadecanoyl-sn-glycerol 3-phosphate (14-methyl-hexadecanoyl, anteiso-C17) => 1,2-Dianteisoheptadecanoyl-sn-glycerol + phosphate in the cytosol. anteisoheptadecanoyl-phosphatidic acid phosphatase (EC 3.1.3.4), no gene assigned.
- 1,2-Dianteisoheptadecanoyl-sn-glycerol + UDPglucose <=> H+ + Monoglucosyl-1,2 dianteisoheptadecanoylglycerol + UDP in the cytosol. anteisoheptadecanoyl-UDP-glucosyltransferase (monoglucosyl), no gene assigned.
- Monoglucosyl-1,2 dianteisoheptadecanoylglycerol + UDPglucose <=> Diglucosyl-1,2 dianteisoheptadecanoylglycerol + H+ + UDP in the cytosol. anteisoheptadecanoyl-UDP-glucosyltransferase (diglucosyl), no gene assigned.
- 1,2-Dianteisoheptadecanoyl-sn-glycerol + ATP => ADP + H+ + 1,2-dianteisoheptadecanoyl-sn-glycerol 3-phosphate (14-methyl-hexadecanoyl, anteiso-C17) in the cytosol. anteisoheptadecanoyl-Diacylglycerol kinase (EC 2.7.1.107), encoded by WP_002515033.1 or WP_002522165.1.
- Glycerol 3-phosphate + fa11coa, Iso-C17:0 CoA Isoheptadecanoyl-CoA => 1-isoheptadecanoyl-sn-glycerol 3-phosphate (15-methyl-hexadecanoyl, iso-C17) + CoA in the cytosol. isoheptadecanoyl-glycerol-3-phosphate O-acyltransferase (EC 2.3.1.15), no gene assigned.
- 1-isoheptadecanoyl-sn-glycerol 3-phosphate (15-methyl-hexadecanoyl, iso-C17) + fa11coa, Iso-C17:0 CoA Isoheptadecanoyl-CoA => CoA + 1,2-diisoheptadecanoyl-sn-glycerol 3-phosphate (15-methyl-hexadecanoyl, iso-C17) in the cytosol. isoheptadecanoyl-1-acylglycerol-3-phosphate O-acyltransferase (EC 2.3.1.51), encoded by HMPREF9567_RS07755 or WP_014166978.1 or WP_002517791.1 or HMPREF9567_RS07210 or HMPREF9567_RS04220 or WP_002515236.1 or WP_002516470.1.
- CTP + H+ + 1,2-diisoheptadecanoyl-sn-glycerol 3-phosphate (15-methyl-hexadecanoyl, iso-C17) => CDP-1,2-diisoheptadecanoylglycerol (15-methyl-hexadecanoyl, iso-C17) + Diphosphate in the cytosol. isoheptadecanoyl-phosphatidate cytidylyltransferase (EC 2.7.7.41), encoded by HMPREF9567_RS02180 or WP_002516978.1.
- CDP-1,2-diisoheptadecanoylglycerol (15-methyl-hexadecanoyl, iso-C17) + Glycerol 3-phosphate => CMP + H+ + Phosphatidylglycerophosphate (15-methyl-hexadecanoyl, iso-C17) in the cytosol. isoheptadecanoyl-CDPdiacylglycerolsn-glycerol-3-phosphate 3-phosphatidyltransferase (EC 2.7.8.5), encoded by WP_002513638.1 or WP_002518986.1 or WP_002517845.1 or HMPREF9567_RS05495 or HMPREF9567_RS05865 or HMPREF9567_RS05860.
- H2O + Phosphatidylglycerophosphate (15-methyl-hexadecanoyl, iso-C17) => Phosphatidylglycerol (15-methyl-hexadecanoyl, iso-C17) + phosphate in the cytosol. isoheptadecanoyl-Phosphatidylglycerophosphate phosphohydrolase (EC 3.1.3.27), no gene assigned.
- CDP-1,2-diisoheptadecanoylglycerol (15-methyl-hexadecanoyl, iso-C17) + L-serine => CMP + H+ + Phosphatidylserine (15-methyl-hexadecanoyl, iso-C17) in the cytosol. isoheptadecanoyl-CDPdiacylglycerol-serine O-phosphatidyltransferase (EC 2.7.8.8), no gene assigned.
- H+ + Phosphatidylserine (15-methyl-hexadecanoyl, iso-C17) => CO2 + Phosphatidylethanolamine (15-methyl-hexadecanoyl, iso-C17) in the cytosol. isoheptadecanoyl-phosphatidylserine decarboxylase (EC 4.1.1.65), no gene assigned.
- H2O + 1,2-diisoheptadecanoyl-sn-glycerol 3-phosphate (15-methyl-hexadecanoyl, iso-C17) => 1,2-Diisoheptadecanoyl-sn-glycerol + phosphate in the cytosol. isoheptadecanoyl-phosphatidic acid phosphatase (EC 3.1.3.4), no gene assigned.
- 1,2-Diisoheptadecanoyl-sn-glycerol + ATP => ADP + H+ + 1,2-diisoheptadecanoyl-sn-glycerol 3-phosphate (15-methyl-hexadecanoyl, iso-C17) in the cytosol. isoheptadecanoyl-Diacylglycerol kinase (EC 2.7.1.107), encoded by WP_002515033.1 or WP_002522165.1.
- CTP + Glycerol 3-phosphate + H+ => CDPglycerol + Diphosphate in the cytosol. glycerol-3-phosphate cytidylyltransferase (EC 2.7.7.39), no gene assigned.
- Glycerol 3-phosphate + NAD+ <=> Dihydroxyacetone phosphate + H+ + NADH in the cytosol. Glycerol-3-Phosphate Dehydrogenase (NAD) (EC 1.1.1.94), no gene assigned.
- Dihydroxyacetone phosphate + H2O => glycerone + phosphate in the cytosol. Alkaline Phosphatase (EC 3.1.3.1), encoded by WP_002515940.1 or WP_002515873.1 or WP_002515785.1 or WP_002524882.1.
- ATP + glycerone => ADP + Dihydroxyacetone phosphate + H+ in the cytosol. dihydroxyacetone kinase (EC 2.7.1.29), encoded by HMPREF9567_RS03755.
- Glycerol 3-phosphate + Ubiquinone-8 => Dihydroxyacetone phosphate + Ubiquinol-8 in the cytosol. glycerol-3-phosphate dehydrogenase (ubiquinone-8) (EC 1.1.99.5), encoded by WP_002516474.1.
- Glycerol 3-phosphate + Menaquinone 8 => Dihydroxyacetone phosphate + Menaquinol 8 in the cytosol. glycerol-3-phosphate dehydrogenase (menaquinone-8) (EC 1.1.99.5), encoded by (HMPREF9567_RS07810 or WP_002516442.1) and HMPREF9567_RS07815.
- 2-Demethylmenaquinone 8 + Glycerol 3-phosphate => 2-Demethylmenaquinol 8 + Dihydroxyacetone phosphate in the cytosol. glycerol-3-phosphate dehydrogenase (demethylmenaquinone-8) (EC 1.1.99.5), encoded by (WP_002516442.1 or HMPREF9567_RS07810) and HMPREF9567_RS07815.
- FAD + Glycerol 3-phosphate => Dihydroxyacetone phosphate + FADH2 in the cytosol. glycerol 3 phosphate dehydrogenase FAD irreversible, encoded by (HMPREF9567_RS07810 or WP_002516442.1) or HMPREF9567_RS07815 or WP_002516474.1.
- CDP-1,2-didodecanoylglycerol + Glycerol 3-phosphate => CMP + H+ + Phosphatidylglycerophosphate (didodecanoyl, n-C12:0) in the cytosol. Phosphatidylglycerol synthase (n-C12:0) (EC 2.7.8.5), encoded by HMPREF9567_RS05865 or HMPREF9567_RS05860 or WP_002518986.1 or WP_002513638.1 or HMPREF9567_RS05495 or WP_002517845.1.
- CDP-1,2-ditetradec-7-enoylglycerol + Glycerol 3-phosphate => CMP + H+ + Phosphatidylglycerophosphate (ditetradec-7-enoyl, n-C14:1) in the cytosol. Phosphatidylglycerol synthase (n-C14:1) (EC 2.7.8.5), encoded by HMPREF9567_RS05495 or WP_002517845.1 or WP_002513638.1 or WP_002518986.1 or HMPREF9567_RS05860 or HMPREF9567_RS05865.
- CDP-1,2-dihexadecanoylglycerol + Glycerol 3-phosphate => CMP + H+ + Phosphatidylglycerophosphate (dihexadecanoyl, n-C16:0) in the cytosol. Phosphatidylglycerol synthase (n-C16:0) (EC 2.7.8.5), encoded by WP_002517845.1 or HMPREF9567_RS05495 or WP_002513638.1 or WP_002518986.1 or HMPREF9567_RS05860 or HMPREF9567_RS05865.
- CDP-1,2-dihexadec-9-enoylglycerol + Glycerol 3-phosphate => CMP + H+ + Phosphatidylglycerophosphate (dihexadec-9-enoyl, n-C16:1) in the cytosol. Phosphatidylglycerol synthase (n-C16:1) (EC 2.7.8.5), encoded by HMPREF9567_RS05865 or HMPREF9567_RS05860 or WP_002518986.1 or WP_002513638.1 or WP_002517845.1 or HMPREF9567_RS05495.
- CDP-1,2-dioctadec-11-enoylglycerol + Glycerol 3-phosphate => CMP + H+ + Phosphatidylglycerophosphate (dioctadec-11-enoyl, n-C18:1) in the cytosol. Phosphatidylglycerol synthase (n-C18:1) (EC 2.7.8.5), encoded by HMPREF9567_RS05860 or HMPREF9567_RS05865 or HMPREF9567_RS05495 or WP_002517845.1 or WP_002513638.1 or WP_002518986.1.
- CDP-1,2-dianteisopentadecanoylglycerol (12-methyl-tetradecanoyl, anteiso-C15) + Glycerol 3-phosphate => CMP + H+ + Phosphatidylglycerophosphate (12-methyl-tetradecanoyl, anteiso-C15) in the cytosol. anteisopentadecanoyl-CDPdiacylglycerolsn-glycerol-3-phosphate 3-phosphatidyltransferase (EC 2.7.8.5), encoded by WP_002518986.1 or WP_002513638.1 or HMPREF9567_RS05495 or WP_002517845.1 or HMPREF9567_RS05865 or HMPREF9567_RS05860.
- CDP-1,2-diisotetradecanoylglycerol (12-methyl-tridecanoyl, iso-C14) + Glycerol 3-phosphate => CMP + H+ + Phosphatidylglycerophosphate (12-methyltridecanoyl, iso-C14) in the cytosol. isotetradecanoyl-CDPdiacylglycerolsn-glycerol-3-phosphate 3-phosphatidyltransferase (EC 2.7.8.5), encoded by HMPREF9567_RS05495 or WP_002517845.1 or WP_002513638.1 or WP_002518986.1 or HMPREF9567_RS05860 or HMPREF9567_RS05865.
- CDP-1,2-diisopentadecanoylglycerol (13-methyl-tetradecanoyl, iso-C15) + Glycerol 3-phosphate => CMP + H+ + Phosphatidylglycerophosphate (13-methyltetradecanoyl, iso-C15) in the cytosol. isopentadecanoyl-CDPdiacylglycerolsn-glycerol-3-phosphate 3-phosphatidyltransferase (EC 2.7.8.5), encoded by HMPREF9567_RS05860 or HMPREF9567_RS05865 or WP_002517845.1 or HMPREF9567_RS05495 or WP_002513638.1 or WP_002518986.1.
- CDP-1,2-diisohexadecanoylglycerol (14-methyl-pentadecanoyl, iso-C16) + Glycerol 3-phosphate => CMP + H+ + Phosphatidylglycerophosphate (14-methylpentadecanoyl, iso-C16) in the cytosol. isohexadecanoyl-CDPdiacylglycerolsn-glycerol-3-phosphate 3-phosphatidyltransferase (EC 2.7.8.5), encoded by HMPREF9567_RS05860 or HMPREF9567_RS05865 or WP_002517845.1 or HMPREF9567_RS05495 or WP_002518986.1 or WP_002513638.1.
- CDP-1,2-dioctadecanoylglycerol + L-serine => CMP + H+ + phosphatidylserine (dioctadecanoyl, n-C18:0) in the cytosol. Phosphatidylserine syntase (n-C18:0) (EC 2.7.8.8), no gene assigned.
- H+ + phosphatidylserine (dioctadecanoyl, n-C18:0) => CO2 + phosphatidylethanolamine (dioctadecanoyl, n-C18:0) in the cytosol. Phosphatidylserine decarboxylase (n-C18:0) (EC 4.1.1.65), no gene assigned.
- 1-hexadecanoyl-sn-glycerol 3-phosphate + Palmitoyl-CoA (n-C16:0CoA) => CoA + 1,2-dihexadecanoyl-sn-glycerol 3-phosphate in the cytosol. palmitoyl-1-acylglycerol-3-phosphate O-acyltransferase (EC 2.3.1.51), encoded by HMPREF9567_RS04220 or HMPREF9567_RS07210 or WP_002516470.1 or WP_002515236.1 or WP_014166978.1 or HMPREF9567_RS07755 or WP_002517791.1.
- CTP + H+ + 1,2-dihexadecanoyl-sn-glycerol 3-phosphate => CDP-1,2-dihexadecanoylglycerol + Diphosphate in the cytosol. CDP-diacylglycerol synthetase (n-C16:0) (EC 2.7.7.41), encoded by HMPREF9567_RS02180 or WP_002516978.1.
- 1-isotetradecanoyl-sn-glycerol 3-phosphate (12-methyl-tridecanoyl, iso-C14) + fa1coa,Iso-C14:0 CoA Isotetradecanoyl-CoA => CoA + H+ + 1,2-diisotetradecanoyl-sn-glycerol 3-phosphate (12-methyl-tridecanoyl, iso-C14) in the cytosol. isotetradecanoyl-1-acylglycerol-3-phosphate O-acyltransferase (EC 2.3.1.51), encoded by HMPREF9567_RS07210 or HMPREF9567_RS04220 or WP_002516470.1 or WP_002515236.1 or HMPREF9567_RS07755 or WP_014166978.1 or WP_002517791.1.
- CTP + H+ + 1,2-diisotetradecanoyl-sn-glycerol 3-phosphate (12-methyl-tridecanoyl, iso-C14) => CDP-1,2-diisotetradecanoylglycerol (12-methyl-tridecanoyl, iso-C14) + Diphosphate in the cytosol. isotetradecanoyl-phosphatidate cytidylyltransferase (EC 2.7.7.41), encoded by WP_002516978.1 or HMPREF9567_RS02180.
- 1-isopentadecanoyl-sn-glycerol 3-phosphate (13-methyl-tetradecanoyl, iso-C15) + fa3coa,Iso-C15:0 CoA Isopentadecanoyl-CoA => CoA + H+ + 1,2-diisopentadecanoyl-sn-glycerol 3-phosphate (13-methyl-tetradecanoyl, iso-C15) in the cytosol. isopentadecanoyl-1-acylglycerol-3-phosphate O-acyltransferase (EC 2.3.1.51), encoded by WP_002517791.1 or HMPREF9567_RS07755 or WP_014166978.1 or WP_002515236.1 or WP_002516470.1 or HMPREF9567_RS04220 or HMPREF9567_RS07210.
- CTP + H+ + 1,2-diisopentadecanoyl-sn-glycerol 3-phosphate (13-methyl-tetradecanoyl, iso-C15) => CDP-1,2-diisopentadecanoylglycerol (13-methyl-tetradecanoyl, iso-C15) + Diphosphate in the cytosol. isopentadecanoyl-phosphatidate cytidylyltransferase (EC 2.7.7.41), encoded by WP_002516978.1 or HMPREF9567_RS02180.
- 1-isohexadecanoyl-sn-glycerol 3-phosphate (14-methyl-pentadecanoyl, iso-C16) + fa6coa,Iso-C16:0 CoA Isohexadecanoyl-CoA => CoA + H+ + 1,2-diisohexadecanoyl-sn-glycerol 3-phosphate (14-methyl-pentadecanoyl, iso-C16) in the cytosol. isohexadecanoyl-1-acylglycerol-3-phosphate O-acyltransferase (EC 2.3.1.51), encoded by WP_002515236.1 or WP_002516470.1 or HMPREF9567_RS07210 or HMPREF9567_RS04220 or WP_002517791.1 or HMPREF9567_RS07755 or WP_014166978.1.
- CTP + H+ + 1,2-diisohexadecanoyl-sn-glycerol 3-phosphate (14-methyl-pentadecanoyl, iso-C16) => CDP-1,2-diisohexadecanoylglycerol (14-methyl-pentadecanoyl, iso-C16) + Diphosphate in the cytosol. isohexadecanoyl-phosphatidate cytidylyltransferase (EC 2.7.7.41), encoded by HMPREF9567_RS02180 or WP_002516978.1.
- 1-anteisopentadecanoyl-sn-glycerol 3-phosphate (12-methyl-tetradecanoyl, anteiso-C15) + fa4coa,Anteiso-C15:0 CoA Anteisopentadecanoyl-CoA => CoA + H+ + 1,2-dianteisopentadecanoyl-sn-glycerol 3-phosphate (12-methyl-tetradecanoyl, anteiso-C15) in the cytosol. anteisopentadecanoyl-1-acylglycerol-3-phosphate O-acyltransferase (EC 2.3.1.51), encoded by WP_002516470.1 or WP_002515236.1 or HMPREF9567_RS07210 or HMPREF9567_RS04220 or WP_002517791.1 or HMPREF9567_RS07755 or WP_014166978.1.
- CTP + H+ + 1,2-dianteisopentadecanoyl-sn-glycerol 3-phosphate (12-methyl-tetradecanoyl, anteiso-C15) => CDP-1,2-dianteisopentadecanoylglycerol (12-methyl-tetradecanoyl, anteiso-C15) + Diphosphate in the cytosol. anteisopentadecanoyl-phosphatidate cytidylyltransferase (EC 2.7.7.41), encoded by WP_002516978.1 or HMPREF9567_RS02180.
- CTP + H+ + 1,2-didodecanoyl-sn-glycerol 3-phosphate => CDP-1,2-didodecanoylglycerol + Diphosphate in the cytosol. CDP-diacylglycerol synthetase (n-C12:0) (EC 2.7.7.41), encoded by HMPREF9567_RS02180 or WP_002516978.1.
- 1-tetradecanoyl-sn-glycerol 3-phosphate + Myristoyl-ACP (n-C14:0ACP) => acyl carrier protein + 1,2-ditetradecanoyl-sn-glycerol 3-phosphate in the cytosol. 1-tetradecanoyl-sn-glycerol 3-phosphate O-acyltransferase (n-C14:0) (EC 2.3.1.51), encoded by WP_014166978.1 or HMPREF9567_RS07755 or WP_002517791.1 or HMPREF9567_RS04220 or HMPREF9567_RS07210 or WP_002515236.1 or WP_002516470.1.
- 1-tetradec-7-enoyl-sn-glycerol 3-phosphate + cis-tetradec-7-enoyl-[acyl-carrier protein] (n-C14:1) => acyl carrier protein + 1,2-ditetradec-7-enoyl-sn-glycerol 3-phosphate in the cytosol. 1-tetradec-7-enoyl-sn-glycerol 3-phosphate O-acyltransferase (n-C14:1) (EC 2.3.1.51), encoded by WP_014166978.1 or HMPREF9567_RS07755 or WP_002517791.1 or HMPREF9567_RS07210 or HMPREF9567_RS04220 or WP_002516470.1 or WP_002515236.1.